# Metabolic pathways - Lactobacillus amylovorus 30SC (part 3 of 3)
KEGG pathway lai01100
Organism: Lactobacillus amylovorus 30SC (Prokaryotes > Bacteria > Bacilli > Lactobacillus)
The steps and any description are KEGG's general ones. This genome's genes are matched to them by orthology.

Further reactions:
  UMP <=> Uracil. UMP + Diphosphate <=> Uracil + 5-Phospho-alpha-D-ribose 1-diphosphate (R00966, EC 2.4.2.9). Catalysed by uracil phosphoribosyltransferase: upp (LAC30SC_03810); pyrimidine operon attenuation protein / uracil phosphoribosyltransferase: LAC30SC_02865, LAC30SC_07705.
  UMP <=> Uridine. UTP + Uridine <=> UDP + UMP (R00967). Catalysed by uridine kinase: LAC30SC_02945.
  UMP <=> Uridine. GTP + Uridine <=> GDP + UMP (R00968, EC 2.7.1.48). Catalysed by uridine kinase: LAC30SC_02945.
  UMP <=> Uridine. ITP + Uridine <=> IDP + UMP (R00970). Catalysed by uridine kinase: LAC30SC_02945.
  UMP <=> Uridine. dGTP + Uridine <=> dGDP + UMP (R01880). Catalysed by uridine kinase: LAC30SC_02945.
  UMP <=> Uridine. dTTP + Uridine <=> dTDP + UMP (R02097). Catalysed by uridine kinase: LAC30SC_02945.
  UMP <=> Uridine. dCTP + Uridine <=> dCDP + UMP (R02327). Catalysed by uridine kinase: LAC30SC_02945.
  UMP <=> Uridine. dUTP + Uridine <=> dUDP + UMP (R02332). Catalysed by uridine kinase: LAC30SC_02945.
  Thiamin diphosphate <=> Thiamin monophosphate. Thiamin diphosphate + H2O <=> Thiamin monophosphate + Orthophosphate (R00615, EC 3.6.1.-). Catalysed by ribosome biogenesis GTPase / thiamine phosphate phosphatase: LAC30SC_07360.
  Thiamin diphosphate <=> Thiamin triphosphate. Thiamin diphosphate + ADP <=> Thiamin triphosphate + AMP (R11319, EC 2.7.4.3). Catalysed by adenylate kinase: adk.
  Menaquinone <=> Menaquinol. Menaquinone + H+ + NADH <=> Menaquinol + NAD+ (R02964, EC 1.6.5.2). Catalysed by NAD(P)H dehydrogenase (quinone): LAC30SC_05535.
  L-Homocysteine <=> L-Methionine. S-Methyl-L-methionine + L-Homocysteine <=> 2 L-Methionine (R11063, EC 2.1.1.10). Catalysed by homocysteine S-methyltransferase: mmuM (LAC30SC_05050).
  meso-2,6-Diaminoheptanedioate <=> UDP-N-acetylmuramoyl-L-alanyl-gamma-D-glutamyl-meso-2,6-diaminopimelate. ATP + UDP-N-acetylmuramoyl-L-alanyl-D-glutamate + meso-2,6-Diaminoheptanedioate <=> ADP + Orthophosphate + UDP-N-acetylmuramoyl-L-alanyl-gamma-D-glutamyl-meso-2,6-diaminopimelate (R02788, EC 6.3.2.13). Catalysed by UDP-N-acetylmuramoyl-L-alanyl-D-glutamate--2,6-diaminopimelate ligase: murE (LAC30SC_09910).
  UDP-N-acetylmuramoyl-L-alanyl-gamma-D-glutamyl-meso-2,6-diaminopimelate <=> UDP-N-acetylmuramoyl-L-alanyl-D-glutamyl-6-carboxy-L-lysyl-D-alanyl-D-alanine. ATP + UDP-N-acetylmuramoyl-L-alanyl-gamma-D-glutamyl-meso-2,6-diaminopimelate + D-Alanyl-D-alanine <=> ADP + Orthophosphate + UDP-N-acetylmuramoyl-L-alanyl-D-glutamyl-6-carboxy-L-lysyl-D-alanyl-D-alanine (R04617, EC 6.3.2.10). Catalysed by UDP-N-acetylmuramoyl-tripeptide--D-alanyl-D-alanine ligase: LAC30SC_01245.
  UDP-N-acetylmuramoyl-L-alanyl-D-glutamyl-6-carboxy-L-lysyl-D-alanyl-D-alanine <=> Undecaprenyl-diphospho-N-acetylmuramoyl-L-alanyl-D-glutamyl-meso-2,6-diaminopimeloyl-D-alanyl-D-alanine. UDP-N-acetylmuramoyl-L-alanyl-D-glutamyl-6-carboxy-L-lysyl-D-alanyl-D-alanine + di-trans,poly-cis-Undecaprenyl phosphate <=> UMP + Undecaprenyl-diphospho-N-acetylmuramoyl-L-alanyl-D-glutamyl-meso-2,6-diaminopimeloyl-D-alanyl-D-alanine (R05630, EC 2.7.8.13). Catalysed by phospho-N-acetylmuramoyl-pentapeptide-transferase: mraY (LAC30SC_04025).
  Undecaprenyl-diphospho-N-acetylmuramoyl-L-alanyl-D-glutamyl-meso-2,6-diaminopimeloyl-D-alanyl-D-alanine <=> Undecaprenyl-diphospho-N-acetylmuramoyl-(N-acetylglucosamine)-L-alanyl-D-glutamyl-meso-2,6-diaminopimeloyl-D-alanyl-D-alanine. Undecaprenyl-diphospho-N-acetylmuramoyl-L-alanyl-D-glutamyl-meso-2,6-diaminopimeloyl-D-alanyl-D-alanine + UDP-N-acetyl-alpha-D-glucosamine <=> Undecaprenyl-diphospho-N-acetylmuramoyl-(N-acetylglucosamine)-L-alanyl-D-glutamyl-meso-2,6-diaminopimeloyl-D-alanyl-D-alanine + UDP (R05032, EC 2.4.1.227). Catalysed by UDP-N-acetylglucosamine--N-acetylmuramyl-(pentapeptide) pyrophosphoryl-undecaprenol N-acetylglucosamine transferase: murG (LAC30SC_04035).
  Sucrose <=> D-Glucose + D-Fructose. Sucrose + H2O <=> D-Fructose + D-Glucose (R00801, EC 3.2.1.20, 3.2.1.26). Catalysed by alpha-glucosidase: LAC30SC_09870, LAC30SC_10180; beta-fructofuranosidase: LAC30SC_01985, LAC30SC_09185, LAC30SC_09190.
  Sucrose <=> D-Glucose 1-phosphate. Sucrose + Orthophosphate <=> D-Fructose + D-Glucose 1-phosphate (R00803, EC 2.4.1.7). Catalysed by sucrose phosphorylase: LAC30SC_08020.
  alpha,alpha'-Trehalose 6-phosphate <=> D-Glucose. H2O + alpha,alpha'-Trehalose 6-phosphate <=> D-Glucose + D-Glucose 6-phosphate (R00837, EC 3.2.1.122). Catalysed by maltose-6'-phosphate glucosidase: LAC30SC_09135.
  Nicotinate D-ribonucleotide <=> Nicotinate. Nicotinate D-ribonucleotide + Diphosphate + ADP + Orthophosphate <=> Nicotinate + 5-Phospho-alpha-D-ribose 1-diphosphate + ATP + H2O + H+ (R01724, EC 6.3.4.21). Catalysed by nicotinate phosphoribosyltransferase: LAC30SC_02715, LAC30SC_08680.
  NAD+ <=> NADP+. ATP + NAD+ <=> ADP + NADP+ (R00104, EC 2.7.1.23). Catalysed by NAD+ kinase: ppnK (LAC30SC_03250).
  NAD+ <=> Nicotinamide. NAD+ + Histone N6-acetyl-L-lysine + H2O <=> Nicotinamide + Histone-L-lysine + O-Acetyl-ADP-ribose + H+ (R10633, EC 2.3.1.286). Catalysed by NAD-dependent protein deacetylase/lipoamidase: LAC30SC_00545.
  NAD+ <=> Nicotinamide. NAD+ + Protein N6-acetyl-L-lysine + H2O <=> Nicotinamide + Protein lysine + O-Acetyl-ADP-ribose + H+ (R10634, EC 2.3.1.286). Catalysed by NAD-dependent protein deacetylase/lipoamidase: LAC30SC_00545.
  dGDP <=> dGTP. dGTP + Pyruvate <=> dGDP + Phosphoenolpyruvate (R01858, EC 2.7.1.40). Catalysed by pyruvate kinase: LAC30SC_04810.
  dGDP <=> dGMP. ATP + dGMP <=> ADP + dGDP (R02090, EC 2.7.4.8). Catalysed by guanylate kinase: gmk, LAC30SC_09455.
  dCDP <=> dCMP. ATP + dCMP <=> ADP + dCDP (R01665, EC 2.7.4.25). Catalysed by CMP/dCMP kinase: LAC30SC_04855.
  L-Alanine <=> D-Alanine (R00401, EC 5.1.1.1). Catalysed by alanine racemase: LAC30SC_01260.
  Formyl-CoA <=> Oxalyl-CoA. Oxalyl-CoA <=> Formyl-CoA + CO2 (R01908, EC 4.1.1.8). Catalysed by oxalyl-CoA decarboxylase: LAC30SC_01960.
  Formyl-CoA + Oxalate <=> Oxalyl-CoA + Formate. Formyl-CoA + Oxalate <=> Formate + Oxalyl-CoA (R07290, EC 2.8.3.16). Catalysed by formyl-CoA transferase: LAC30SC_01955.
  L-Citrulline <=> L-Arginine. L-Arginine + H2O <=> L-Citrulline + Ammonia (R00552, EC 3.5.3.6). Catalysed by arginine deiminase: LAC30SC_06905.
  Pyridoxamine phosphate <=> Pyridoxamine. ATP + Pyridoxamine <=> ADP + Pyridoxamine phosphate (R02493, EC 2.7.1.35). Catalysed by pyridoxine kinase: LAC30SC_05070.
  D-Gluconic acid <=> 6-Phospho-D-gluconate. ATP + D-Gluconic acid <=> ADP + 6-Phospho-D-gluconate (R01737, EC 2.7.1.12). Catalysed by gluconokinase: LAC30SC_01750.
  O-Phospho-L-serine <=> L-Cysteine. O-Phospho-L-serine + Hydrogen sulfide <=> L-Cysteine + Orthophosphate (R07274, EC 2.5.1.47). Catalysed by cysteine synthase: LAC30SC_06935.
  Thymidine <=> dTMP. ATP + Thymidine <=> ADP + dTMP (R01567, EC 2.7.1.21). Catalysed by thymidine kinase: LAC30SC_03790.
  Biotin <=> Biotinyl-5'-AMP. ATP + Biotin <=> Diphosphate + Biotinyl-5'-AMP (R01074, EC 6.3.4.15). Catalysed by BirA family transcriptional regulator, biotin operon repressor / biotin---[acetyl-CoA-carboxylase] ligase: LAC30SC_08700.
  Biotinyl-5'-AMP <=> Holo-[carboxylase]. Biotinyl-5'-AMP + Apo-[carboxylase] <=> AMP + Holo-[carboxylase] (R05145, EC 6.3.4.15). Catalysed by BirA family transcriptional regulator, biotin operon repressor / biotin---[acetyl-CoA-carboxylase] ligase: LAC30SC_08700.
  Starch <=> Dextrin. Starch <=> Dextrin + Maltose (R02112, EC 3.2.1.133). Catalysed by cyclomaltodextrinase / maltogenic alpha-amylase / neopullulanase: LAC30SC_03425, LAC30SC_10175.
  Cyclomaltodextrin <=> Maltodextrin. Cyclomaltodextrin + H2O <=> Maltodextrin (R03122, EC 3.2.1.54). Catalysed by cyclomaltodextrinase / maltogenic alpha-amylase / neopullulanase: LAC30SC_03425, LAC30SC_10175.
  Maltodextrin <=> Maltose. Maltodextrin + H2O <=> Maltose (R11262, EC 3.2.1.133). Catalysed by cyclomaltodextrinase / maltogenic alpha-amylase / neopullulanase: LAC30SC_03425, LAC30SC_10175.
  Maltose <=> D-Glucose. Maltose + H2O <=> 2 D-Glucose (R00028, EC 3.2.1.20). Catalysed by alpha-glucosidase: LAC30SC_09870, LAC30SC_10180.
  Maltose <=> D-Glucose. Maltose + Orthophosphate <=> D-Glucose + beta-D-Glucose 1-phosphate (R01555, EC 2.4.1.8). Catalysed by maltose phosphorylase: LAC30SC_10170.
  Tetrahydrobiopterin <=> 7,8-Dihydrobiopterin. Tetrahydrobiopterin + NADP+ <=> 7,8-Dihydrobiopterin + NADPH + H+ (R11765, EC 1.5.1.3). Catalysed by dihydrofolate reductase: LAC30SC_04520.
  Reduced FMN <=> FMN. Reduced FMN + NADP+ <=> FMN + NADPH + H+ (R05706, EC 1.5.1.38). Catalysed by FMN reductase (NADPH): LAC30SC_02460.
  Propanoate <=> Propanoyl phosphate. ATP + Propanoate <=> ADP + Propanoyl phosphate (R01353, EC 2.7.2.1). Catalysed by acetate kinase: LAC30SC_02415, LAC30SC_03720, LAC30SC_10185.
  D-Tagatose 6-phosphate <=> D-Tagatose 1,6-bisphosphate. D-Tagatose 6-phosphate + ATP <=> D-Tagatose 1,6-bisphosphate + ADP (R03236, EC 2.7.1.11). Catalysed by 6-phosphofructokinase 1: LAC30SC_04805.
  D-Tagatose 6-phosphate <=> D-Tagatose 1,6-bisphosphate. CTP + D-Tagatose 6-phosphate <=> CDP + D-Tagatose 1,6-bisphosphate (R03237, EC 2.7.1.11). Catalysed by 6-phosphofructokinase 1: LAC30SC_04805.
  D-Tagatose 6-phosphate <=> D-Tagatose 1,6-bisphosphate. UTP + D-Tagatose 6-phosphate <=> UDP + D-Tagatose 1,6-bisphosphate (R03238, EC 2.7.1.11). Catalysed by 6-phosphofructokinase 1: LAC30SC_04805.
  D-Tagatose 6-phosphate <=> D-Tagatose 1,6-bisphosphate. ITP + D-Tagatose 6-phosphate <=> IDP + D-Tagatose 1,6-bisphosphate (R03239, EC 2.7.1.11). Catalysed by 6-phosphofructokinase 1: LAC30SC_04805.
  3,4-Dihydroxymandelaldehyde <=> 3,4-Dihydroxyphenylethyleneglycol. 3,4-Dihydroxyphenylethyleneglycol + NAD+ <=> 3,4-Dihydroxymandelaldehyde + NADH + H+ (R04880, EC 1.1.1.1). Catalysed by acetaldehyde dehydrogenase / alcohol dehydrogenase: LAC30SC_02385.
  3'-Phosphoadenylyl sulfate <=> Adenylyl sulfate. 3'-Phosphoadenylyl sulfate + H2O <=> Adenylyl sulfate + Orthophosphate (R00508, EC 3.1.3.7). Catalysed by bifunctional oligoribonuclease and PAP phosphatase NrnA: LAC30SC_02110.
  Galactitol <=> Galactitol 1-phosphate. Galactitol + Protein N(pi)-phospho-L-histidine <=> Galactitol 1-phosphate + Protein histidine (R05570, EC 2.7.1.200). Catalysed by galactitol PTS system EIIA component: LAC30SC_10600; galactitol PTS system EIIB component: LAC30SC_10595; galactitol PTS system EIIC component: LAC30SC_10590.
  UDP-L-arabinose <=> UDP-L-arabinofuranose (R09009, EC 5.4.99.9). Catalysed by UDP-galactopyranose mutase: LAC30SC_09340.
  Lactose <=> alpha-D-Glucose + D-Galactose. Lactose + H2O <=> alpha-D-Glucose + D-Galactose (R01678, EC 3.2.1.23). Catalysed by beta-galactosidase: LAC30SC_08105, LAC30SC_08110.
  Raffinose <=> Sucrose. Raffinose + H2O <=> D-Galactose + Sucrose (R01103, EC 3.2.1.22). Catalysed by alpha-galactosidase: LAC30SC_08025.
  Raffinose <=> Melibiose. Raffinose + H2O <=> Melibiose + D-Fructose (R02410, EC 3.2.1.26). Catalysed by beta-fructofuranosidase: LAC30SC_01985, LAC30SC_09185, LAC30SC_09190.
  Melibiose <=> D-Glucose. Melibiose + H2O <=> D-Galactose + D-Glucose (R01101, EC 3.2.1.22). Catalysed by alpha-galactosidase: LAC30SC_08025.
  Stachyose <=> D-Gal alpha 1->6D-Gal alpha 1->6D-Glucose. Stachyose + H2O <=> D-Gal alpha 1->6D-Gal alpha 1->6D-Glucose + D-Fructose (R03635, EC 3.2.1.26). Catalysed by beta-fructofuranosidase: LAC30SC_01985, LAC30SC_09185, LAC30SC_09190.
  D-Gal alpha 1->6D-Gal alpha 1->6D-Glucose <=> D-Galactose. D-Gal alpha 1->6D-Gal alpha 1->6D-Glucose + H2O <=> D-Galactose + Melibiose (R05549, EC 3.2.1.22). Catalysed by alpha-galactosidase: LAC30SC_08025.
  Raffinose <=> Stachyose. Stachyose + H2O <=> Raffinose + D-Galactose (R03634, EC 3.2.1.22). Catalysed by alpha-galactosidase: LAC30SC_08025.
  sn-Glycerol 3-phosphate <=> Glycerone phosphate. sn-Glycerol 3-phosphate + NAD+ <=> Glycerone phosphate + NADH + H+ (R00842, EC 1.1.1.94). Catalysed by glycerol-3-phosphate dehydrogenase (NAD(P)+): gpsA (LAC30SC_03390).
  sn-Glycerol 3-phosphate <=> Glycerone phosphate. sn-Glycerol 3-phosphate + NADP+ <=> Glycerone phosphate + NADPH + H+ (R00844, EC 1.1.1.94). Catalysed by glycerol-3-phosphate dehydrogenase (NAD(P)+): gpsA.
  sn-Glycerol 3-phosphate <=> Glycerol. ATP + Glycerol <=> ADP + sn-Glycerol 3-phosphate (R00847, EC 2.7.1.30). Catalysed by glycerol kinase: LAC30SC_10210.
  sn-Glycerol 3-phosphate <=> 1-Acyl-sn-glycerol 3-phosphate. Acyl phosphate + sn-Glycerol 3-phosphate <=> 1-Acyl-sn-glycerol 3-phosphate + Orthophosphate (R12241, EC 2.3.1.275). Catalysed by acyl phosphate:glycerol-3-phosphate acyltransferase: LAC30SC_00900, LAC30SC_05890.
  1,2-Diacyl-sn-glycerol <=> Phosphatidate. ATP + 1,2-Diacyl-sn-glycerol <=> ADP + Phosphatidate (R02240, EC 2.7.1.107). Catalysed by diacylglycerol kinase (ATP): LAC30SC_02785.
  Diglucosyldiacylglycerol <=> Glycerophosphoglycoglycerolipid. Phosphatidylglycerol + Diglucosyldiacylglycerol <=> 1,2-Diacyl-sn-glycerol + Glycerophosphoglycoglycerolipid (R05081, EC 2.7.8.20). Catalysed by lipoteichoic acid synthase: LAC30SC_02305, LAC30SC_03755.
  1,2-Diacyl-sn-glycerol <=> 1,2-Diacyl-3-alpha-D-glucosyl-sn-glycerol. UDP-glucose + 1,2-Diacyl-sn-glycerol <=> UDP + 1,2-Diacyl-3-alpha-D-glucosyl-sn-glycerol (R10850, EC 2.4.1.337). Catalysed by 1,2-diacylglycerol 3-alpha-glucosyltransferase: LAC30SC_02290, LAC30SC_05115.
  alpha-Kojibiosyldiacylglycerol <=> Glycerophosphoglycoglycerolipid. Phosphatidylglycerol + alpha-Kojibiosyldiacylglycerol <=> 1,2-Diacyl-sn-glycerol + Glycerophosphoglycoglycerolipid (R10849, EC 2.7.8.20). Catalysed by lipoteichoic acid synthase: LAC30SC_02305, LAC30SC_03755.
  N-Acetyl-D-glucosamine 6-phosphate <=> D-Glucosamine 6-phosphate. N-Acetyl-D-glucosamine 6-phosphate + H2O <=> D-Glucosamine 6-phosphate + Acetate (R02059, EC 3.5.1.25). Catalysed by N-acetylglucosamine-6-phosphate deacetylase: LAC30SC_00665.
  N-Acetyl-D-glucosamine 6-phosphate <=> N-Acetyl-D-mannosamine 6-phosphate (R02087, EC 5.1.3.9). Catalysed by N-acylglucosamine-6-phosphate 2-epimerase: LAC30SC_09245.
  Taurocholate <=> Cholic acid. Taurocholate + H2O <=> Cholic acid + Taurine (R02797, EC 3.5.1.24). Catalysed by choloylglycine hydrolase: LAC30SC_04505, LAC30SC_05780.
  Glycocholate <=> Cholic acid. Glycocholate + H2O <=> Cholic acid + Glycine (R05835, EC 3.5.1.24). Catalysed by choloylglycine hydrolase: LAC30SC_04505, LAC30SC_05780.
  Lactosylceramide <=> Globotriaosylceramide. H2O + Globotriaosylceramide <=> D-Galactose + Lactosylceramide (R05961, EC 3.2.1.22). Catalysed by alpha-galactosidase: LAC30SC_08025.
  CDP-diacylglycerol <=> Phosphatidylglycerophosphate. CDP-diacylglycerol + sn-Glycerol 3-phosphate <=> CMP + Phosphatidylglycerophosphate (R01801, EC 2.7.8.5). Catalysed by CDP-diacylglycerol---glycerol-3-phosphate 3-phosphatidyltransferase: LAC30SC_03325.
  Phosphatidylglycerophosphate <=> Phosphatidylglycerol. Phosphatidylglycerophosphate + H2O <=> Phosphatidylglycerol + Orthophosphate (R02029, EC 3.1.3.27). Catalysed by phosphatidylglycerophosphatase: LAC30SC_08305.
  Cardiolipin <=> Phosphatidylglycerol. 2 Phosphatidylglycerol <=> Cardiolipin + Glycerol (R07390, EC 2.7.8.-). Catalysed by cardiolipin synthase A/B: LAC30SC_00555, LAC30SC_06925.
  D-Glucose 6-phosphate <=> D-Fructose 6-phosphate (R00771, EC 5.3.1.9). Catalysed by glucose-6-phosphate isomerase: pgi.
  Lactosylceramide <=> Glucosylceramide. Lactosylceramide + H2O <=> Glucosylceramide + D-Galactose (R03355, EC 3.2.1.23). Catalysed by beta-galactosidase: LAC30SC_08105, LAC30SC_08110.
  Cys-Gly <=> Glycine + L-Cysteine. Cys-Gly + H2O <=> L-Cysteine + Glycine (R00899, EC 3.4.11.2). Catalysed by aminopeptidase N: LAC30SC_10075.
  R-S-Cysteinylglycine <=> S-Substituted L-cysteine. R-S-Cysteinylglycine + H2O <=> S-Substituted L-cysteine + Glycine (R04951, EC 3.4.11.2). Catalysed by aminopeptidase N: LAC30SC_10075.
  Peptide <=> L-Proline. Peptide + H2O <=> L-Proline + Peptide (R00135, EC 3.4.11.5). Catalysed by proline iminopeptidase: LAC30SC_00425, LAC30SC_05165, LAC30SC_08990.
  4-Hydroxy-2-oxoglutarate <=> Glyoxylate. 4-Hydroxy-2-oxoglutarate <=> Pyruvate + Glyoxylate (R00470, EC 4.1.3.42). Catalysed by 2-dehydro-3-deoxyphosphogluconate aldolase / (4S)-4-hydroxy-2-oxoglutarate aldolase: LAC30SC_10605.
  L-Asparagine <=> L-Aspartate. ATP + L-Aspartate + Ammonia <=> AMP + Diphosphate + L-Asparagine (R00483, EC 6.3.1.1). Catalysed by aspartate--ammonia ligase: LAC30SC_10285.
  L-Asparagine <=> L-Aspartate. L-Asparagine + H2O <=> L-Aspartate + Ammonia (R00485, EC 3.5.1.1). Catalysed by L-asparaginase: LAC30SC_09125.
  L-Asparagine <=> L-Aspartate. ATP + L-Aspartate + L-Glutamine + H2O <=> AMP + Diphosphate + L-Asparagine + L-Glutamate (R00578, EC 6.3.5.4). Catalysed by asparagine synthase (glutamine-hydrolysing): LAC30SC_00725.
  ITP <=> IMP. ITP + H2O <=> IMP + Diphosphate (R00720, EC 3.6.1.66). Catalysed by XTP/dITP diphosphohydrolase: LAC30SC_02190.
  Ethanol <=> Acetaldehyde. Ethanol + NAD+ <=> Acetaldehyde + NADH + H+ (R00754, EC 1.1.1.1). Catalysed by acetaldehyde dehydrogenase / alcohol dehydrogenase: LAC30SC_02385.
  Maltose 6'-phosphate <=> D-Glucose 6-phosphate. H2O + Maltose 6'-phosphate <=> D-Glucose + D-Glucose 6-phosphate (R00838, EC 3.2.1.122). Catalysed by maltose-6'-phosphate glucosidase: LAC30SC_09135.
  P1,P4-Bis(5'-uridyl) tetraphosphate <=> UTP. P1,P4-Bis(5'-uridyl) tetraphosphate + H2O <=> UTP + UMP (R00969, EC 3.6.1.17). Catalysed by bis(5'-nucleosidyl)-tetraphosphatase: LAC30SC_02430.
  D-Ribose <=> D-Ribose 5-phosphate. ATP + D-Ribose <=> ADP + D-Ribose 5-phosphate (R01051, EC 2.7.1.15). Catalysed by ribokinase: LAC30SC_02990.
  ADP-ribose <=> D-Ribose 5-phosphate. ADP-ribose + H2O <=> AMP + D-Ribose 5-phosphate (R01054, EC 3.6.1.13, 3.6.1.-). Catalysed by ADP-ribose diphosphatase: LAC30SC_04085.
  Butanal <=> Butanoyl-CoA. Butanal + CoA + NAD+ <=> Butanoyl-CoA + NADH + H+ (R01172, EC 1.2.1.10). Catalysed by acetaldehyde dehydrogenase / alcohol dehydrogenase: LAC30SC_02385.
  P1,P4-Bis(5'-guanosyl) tetraphosphate <=> GTP. P1,P4-Bis(5'-guanosyl) tetraphosphate + H2O <=> GTP + GMP (R01232, EC 3.6.1.17). Catalysed by bis(5'-nucleosidyl)-tetraphosphatase: LAC30SC_02430.
  Acyl-[acyl-carrier protein] <=> trans-2,3-Dehydroacyl-[acyl-carrier protein]. Acyl-[acyl-carrier protein] + NADP+ <=> trans-2,3-Dehydroacyl-[acyl-carrier protein] + NADPH + H+ (R01404, EC 1.3.1.10). Catalysed by enoyl-[acyl-carrier protein] reductase I: LAC30SC_08705.
  Cob(I)alamin <=> Cobamide coenzyme. ATP + Cob(I)alamin <=> Triphosphate + Cobamide coenzyme (R01492, EC 2.5.1.17). Catalysed by cob(I)alamin adenosyltransferase: LAC30SC_00145.
  D-Mannitol 1-phosphate <=> D-Fructose 6-phosphate. D-Mannitol 1-phosphate + NAD+ <=> D-Fructose 6-phosphate + NADH + H+ (R00758, EC 1.1.1.17). Catalysed by mannitol-1-phosphate 5-dehydrogenase: LAC30SC_02410.
  Nicotinamide D-ribonucleotide <=> NAD+. ATP + Nicotinamide D-ribonucleotide <=> Diphosphate + NAD+ (R00137, EC 2.7.7.18). Catalysed by nicotinate-nucleotide adenylyltransferase: LAC30SC_08295.
  Deoxycytidine <=> Deoxyuridine. Deoxycytidine + H2O <=> Deoxyuridine + Ammonia (R02485, EC 3.5.4.5). Catalysed by cytidine deaminase: LAC30SC_05370, LAC30SC_05970.
  Deoxyuridine <=> dUMP. ATP + Deoxyuridine <=> ADP + dUMP (R02099, EC 2.7.1.21). Catalysed by thymidine kinase: LAC30SC_03790.
  Mannitol <=> D-Mannitol 1-phosphate. Protein N(pi)-phospho-L-histidine + Mannitol <=> Protein histidine + D-Mannitol 1-phosphate (R02704, EC 2.7.1.197). Catalysed by mannitol PTS system EIIA component: LAC30SC_02405; mannitol PTS system EIICBA or EIICB component: LAC30SC_02400.
  beta-D-Fructose 6-phosphate <=> alpha-D-Glucose 6-phosphate. alpha-D-Glucose 6-phosphate <=> beta-D-Fructose 6-phosphate (R02740, EC 5.3.1.9). Catalysed by glucose-6-phosphate isomerase: pgi.
  2-Deoxy-D-ribose 5-phosphate <=> Deoxyribose. 2-Deoxy-D-ribose 5-phosphate + ADP <=> Deoxyribose + ATP (R02750, EC 2.7.1.15). Catalysed by ribokinase: LAC30SC_02990.
  3-Oxoacyl-[acyl-carrier protein] <=> (3R)-3-Hydroxyacyl-[acyl-carrier protein]. (3R)-3-Hydroxyacyl-[acyl-carrier protein] + NADP+ <=> 3-Oxoacyl-[acyl-carrier protein] + NADPH + H+ (R02767, EC 1.1.1.100). Catalysed by 3-oxoacyl-[acyl-carrier protein] reductase: LAC30SC_03315, LAC30SC_08740.
  (3R)-3-Hydroxyacyl-[acyl-carrier protein] <=> trans-2,3-Dehydroacyl-[acyl-carrier protein]. (3R)-3-Hydroxyacyl-[acyl-carrier protein] <=> trans-2,3-Dehydroacyl-[acyl-carrier protein] + H2O (R10208, EC 4.2.1.59). Catalysed by 3-hydroxyacyl-[acyl-carrier-protein] dehydratase: fabZ, LAC30SC_08760.
  UDP-N-acetylmuramoyl-L-alanine <=> UDP-N-acetylmuramoyl-L-alanyl-D-glutamate. ATP + UDP-N-acetylmuramoyl-L-alanine + D-Glutamate <=> ADP + Orthophosphate + UDP-N-acetylmuramoyl-L-alanyl-D-glutamate (R02783, EC 6.3.2.9). Catalysed by UDP-N-acetylmuramoylalanine--D-glutamate ligase: murD (LAC30SC_04030).
  UDP-N-acetylmuramoyl-L-alanyl-gamma-D-glutamyl-L-lysine <=> UDPMurNAc(oyl-L-Ala-D-gamma-Glu-L-Lys-D-Ala-D-Ala). ATP + UDP-N-acetylmuramoyl-L-alanyl-gamma-D-glutamyl-L-lysine + D-Alanyl-D-alanine <=> ADP + Orthophosphate + UDPMurNAc(oyl-L-Ala-D-gamma-Glu-L-Lys-D-Ala-D-Ala) (R04573, EC 6.3.2.10). Catalysed by UDP-N-acetylmuramoyl-tripeptide--D-alanyl-D-alanine ligase: LAC30SC_01245.
  UDPMurNAc(oyl-L-Ala-D-gamma-Glu-L-Lys-D-Ala-D-Ala) <=> MurAc(oyl-L-Ala-D-gamma-Glu-L-Lys-D-Ala-D-Ala)-diphospho-undecaprenol. UDPMurNAc(oyl-L-Ala-D-gamma-Glu-L-Lys-D-Ala-D-Ala) + di-trans,poly-cis-Undecaprenyl phosphate <=> UMP + MurAc(oyl-L-Ala-D-gamma-Glu-L-Lys-D-Ala-D-Ala)-diphospho-undecaprenol (R05629, EC 2.7.8.13). Catalysed by phospho-N-acetylmuramoyl-pentapeptide-transferase: mraY.
  MurAc(oyl-L-Ala-D-gamma-Glu-L-Lys-D-Ala-D-Ala)-diphospho-undecaprenol <=> Undecaprenyl-diphospho-N-acetylmuramoyl-(N-acetylglucosamine)-L-alanyl-gamma-D-glutamyl-L-lysyl-D-alanyl-D-alanine. MurAc(oyl-L-Ala-D-gamma-Glu-L-Lys-D-Ala-D-Ala)-diphospho-undecaprenol + UDP-N-acetyl-alpha-D-glucosamine <=> Undecaprenyl-diphospho-N-acetylmuramoyl-(N-acetylglucosamine)-L-alanyl-gamma-D-glutamyl-L-lysyl-D-alanyl-D-alanine + UDP (R05662, EC 2.4.1.227). Catalysed by UDP-N-acetylglucosamine--N-acetylmuramyl-(pentapeptide) pyrophosphoryl-undecaprenol N-acetylglucosamine transferase: murG.
  Undecaprenyl-diphospho-N-acetylmuramoyl-(N-acetylglucosamine)-L-alanyl-gamma-D-glutamyl-L-lysyl-D-alanyl-D-alanine <=> Undecaprenyl-diphospho-N-acetylmuramoyl-(N-acetylglucosamine)-L-alanyl-D-isoglutaminyl-L-lysyl-D-alanyl-D-alanine. ATP + Undecaprenyl-diphospho-N-acetylmuramoyl-(N-acetylglucosamine)-L-alanyl-gamma-D-glutamyl-L-lysyl-D-alanyl-D-alanine + Ammonia <=> ADP + Orthophosphate + Undecaprenyl-diphospho-N-acetylmuramoyl-(N-acetylglucosamine)-L-alanyl-D-isoglutaminyl-L-lysyl-D-alanyl-D-alanine (R05030, EC 6.3.5.13). Catalysed by lipid II isoglutaminyl synthase (glutamine-hydrolysing): LAC30SC_10225; lipid II isoglutaminyl synthase (glutamine-hydrolysing): LAC30SC_03785.
  P1,P4-Bis(5'-xanthosyl) tetraphosphate <=> XTP. P1,P4-Bis(5'-xanthosyl) tetraphosphate + H2O <=> XTP + Xanthosine 5'-phosphate (R02805, EC 3.6.1.17). Catalysed by bis(5'-nucleosidyl)-tetraphosphatase: LAC30SC_02430.
  XTP <=> Xanthosine 5'-phosphate. XTP + H2O <=> Xanthosine 5'-phosphate + Diphosphate (R02720, EC 3.6.1.66). Catalysed by XTP/dITP diphosphohydrolase: LAC30SC_02190.
  Pantetheine <=> Pantetheine 4'-phosphate. ATP + Pantetheine <=> ADP + Pantetheine 4'-phosphate (R02971, EC 2.7.1.33). Catalysed by type I pantothenate kinase: LAC30SC_09045.
  3-Mercaptolactate <=> Mercaptopyruvate. 3-Mercaptolactate + NAD+ <=> Mercaptopyruvate + NADH + H+ (R03104, EC 1.1.1.27). Catalysed by L-lactate dehydrogenase: LAC30SC_01270, ldh, LAC30SC_08225.
  UDP-N-acetylmuramoyl-L-alanine <=> UDP-N-acetylmuramate. ATP + UDP-N-acetylmuramate + L-Alanine <=> ADP + Orthophosphate + UDP-N-acetylmuramoyl-L-alanine (R03193, EC 6.3.2.8). Catalysed by UDP-N-acetylmuramate--alanine ligase: murC (LAC30SC_08515).
  2-Carboxy-2,5-dihydro-5-oxofuran-2-acetate <=> 2-Oxo-2,3-dihydrofuran-5-acetate. 2-Carboxy-2,5-dihydro-5-oxofuran-2-acetate <=> 2-Oxo-2,3-dihydrofuran-5-acetate + CO2 (R03470, EC 4.1.1.44). Catalysed by 4-carboxymuconolactone decarboxylase: LAC30SC_02420.
  2',3'-Cyclic AMP <=> 3'-AMP. 2',3'-Cyclic AMP + H2O <=> 3'-AMP (R03537, EC 3.1.4.16). Catalysed by 2',3'-cyclic-nucleotide 2'-phosphodiesterase / 3'-nucleotidase: LAC30SC_04790.
  3'-AMP <=> Adenosine. 3'-AMP + H2O <=> Adenosine + Orthophosphate (R01562, EC 3.1.3.6). Catalysed by 2',3'-cyclic-nucleotide 2'-phosphodiesterase / 3'-nucleotidase: LAC30SC_04790.
  2',3'-Cyclic UMP <=> 3'-UMP. 2',3'-Cyclic UMP + H2O <=> 3'-UMP (R03538, EC 3.1.4.16). Catalysed by 2',3'-cyclic-nucleotide 2'-phosphodiesterase / 3'-nucleotidase: LAC30SC_04790.
  3'-UMP <=> Uridine. 3'-UMP + H2O <=> Uridine + Orthophosphate (R01877, EC 3.1.3.6). Catalysed by 2',3'-cyclic-nucleotide 2'-phosphodiesterase / 3'-nucleotidase: LAC30SC_04790.
  Carbamate <=> Carbamoyl phosphate. ATP + Carbamate <=> ADP + Carbamoyl phosphate (R01395, EC 2.7.2.2, 6.3.5.5). Catalysed by carbamate kinase: LAC30SC_06895; carbamoyl-phosphate synthase large subunit: carB; carbamoyl-phosphate synthase small subunit: LAC30SC_06130, LAC30SC_07690.
  L-Selenocysteine <=> L-Alanine + Hydrogen selenide. L-Selenocysteine + Reduced acceptor <=> Hydrogen selenide + L-Alanine + Acceptor (R03599, EC 4.4.1.16). Catalysed by cysteine desulfurase / selenocysteine lyase: LAC30SC_06410.
  Phylloquinone <=> Phylloquinol. Phylloquinone + NADH + H+ <=> Phylloquinol + NAD+ (R03816, EC 1.6.5.2). Catalysed by NAD(P)H dehydrogenase (quinone): LAC30SC_05535.
  Glutaminyl-tRNA <=> L-Glutamyl-tRNA(Gln). Glutaminyl-tRNA + L-Glutamate + Orthophosphate + ADP <=> L-Glutamyl-tRNA(Gln) + L-Glutamine + ATP + H2O (R03905, EC 6.3.5.7). Catalysed by aspartyl-tRNA(Asn)/glutamyl-tRNA(Gln) amidotransferase subunit A: gatA (LAC30SC_02775); aspartyl-tRNA(Asn)/glutamyl-tRNA(Gln) amidotransferase subunit B: gatB (LAC30SC_02780); aspartyl-tRNA(Asn)/glutamyl-tRNA(Gln) amidotransferase subunit C: LAC30SC_02770.
  L-Glutamyl-tRNA(Gln) <=> L-Glutamate. ATP + L-Glutamate + tRNA(Gln) <=> AMP + Diphosphate + L-Glutamyl-tRNA(Gln) (R03651, EC 6.1.1.24). Catalysed by nondiscriminating glutamyl-tRNA synthetase: gltX.
  2',3'-Cyclic CMP <=> 3'-CMP. 2',3'-Cyclic CMP + H2O <=> 3'-CMP (R03929, EC 3.1.4.16). Catalysed by 2',3'-cyclic-nucleotide 2'-phosphodiesterase / 3'-nucleotidase: LAC30SC_04790.
  3'-CMP <=> Cytidine. 3'-CMP + H2O <=> Cytidine + Orthophosphate (R02370, EC 3.1.3.6). Catalysed by 2',3'-cyclic-nucleotide 2'-phosphodiesterase / 3'-nucleotidase: LAC30SC_04790.
  alpha-D-Galactosyl-(1->4)-beta-D-galactosyl-(1->4)-beta-D-glucosyl-(1<->1)-ceramide <=> Lactosylceramide. alpha-D-Galactosyl-(1->4)-beta-D-galactosyl-(1->4)-beta-D-glucosyl-(1<->1)-ceramide + H2O <=> D-Galactose + Lactosylceramide (R03618, EC 3.2.1.22). Catalysed by alpha-galactosidase: LAC30SC_08025.
  4-Hydroxyphenylethanol <=> 4-Hydroxyphenylacetaldehyde. 4-Hydroxyphenylethanol + NAD+ <=> 4-Hydroxyphenylacetaldehyde + NADH + H+ (R04304, EC 1.1.1.90). Catalysed by aryl-alcohol dehydrogenase: LAC30SC_04355.
  L-Selenocystathionine <=> Selenohomocysteine. L-Selenocystathionine + H2O <=> Selenohomocysteine + Ammonia + Pyruvate (R04941, EC 4.4.1.13). Catalysed by cysteine-S-conjugate beta-lyase: LAC30SC_03730.
  L-Selenomethionine <=> Selenomethionyl-tRNA(Met). ATP + L-Selenomethionine + tRNA(Met) <=> AMP + Diphosphate + Selenomethionyl-tRNA(Met) (R04773, EC 6.1.1.10). Catalysed by methionyl-tRNA synthetase: LAC30SC_01030.
  2',3'-Cyclic GMP <=> Guanosine 3'-phosphate. 2',3'-Cyclic GMP + H2O <=> Guanosine 3'-phosphate (R05135, EC 3.1.4.16). Catalysed by 2',3'-cyclic-nucleotide 2'-phosphodiesterase / 3'-nucleotidase: LAC30SC_04790.
  Guanosine 3'-phosphate <=> Guanosine. Guanosine 3'-phosphate + H2O <=> Guanosine + Orthophosphate (R02148, EC 3.1.3.6). Catalysed by 2',3'-cyclic-nucleotide 2'-phosphodiesterase / 3'-nucleotidase: LAC30SC_04790.
  trans-3-Chloroallyl aldehyde <=> trans-3-Chloro-2-propene-1-ol. trans-3-Chloro-2-propene-1-ol + NAD+ <=> trans-3-Chloroallyl aldehyde + NADH + H+ (R05233, EC 1.1.1.1). Catalysed by acetaldehyde dehydrogenase / alcohol dehydrogenase: LAC30SC_02385.
  cis-3-Chloroallyl aldehyde <=> cis-3-Chloro-2-propene-1-ol. cis-3-Chloro-2-propene-1-ol + NAD+ <=> cis-3-Chloroallyl aldehyde + NADH + H+ (R05234, EC 1.1.1.1). Catalysed by acetaldehyde dehydrogenase / alcohol dehydrogenase: LAC30SC_02385.
  D-Sorbitol <=> Sorbitol 6-phosphate. Protein N(pi)-phospho-L-histidine + D-Sorbitol <=> Protein histidine + Sorbitol 6-phosphate (R05820, EC 2.7.1.198). Catalysed by glucitol/sorbitol PTS system EIIA component: LAC30SC_03280.
  FADH2 <=> FAD. FADH2 + NAD+ <=> FAD + NADH + H+ (R09748, EC 1.5.1.36). Catalysed by flavin reductase (NADH) subunit 1: LAC30SC_09990; flavin reductase (NADH) subunit 2: LAC30SC_09985.
  Reduced riboflavin <=> Riboflavin. Reduced riboflavin + NAD+ <=> Riboflavin + NADH + H+ (R09750, EC 1.5.1.36). Catalysed by flavin reductase (NADH) subunit 1: LAC30SC_09990; flavin reductase (NADH) subunit 2: LAC30SC_09985.
  scyllo-Inositol <=> 2,4,6/3,5-Pentahydroxycyclohexanone. scyllo-Inositol + NADP+ <=> 2,4,6/3,5-Pentahydroxycyclohexanone + NADPH + H+ (R09954, EC 1.1.1.-). Catalysed by scyllo-inositol 2-dehydrogenase (NADP+): LAC30SC_00865, LAC30SC_05720.
  (S)-2-Aminobutanoate <=> 2-Oxobutanoate. (S)-2-Aminobutanoate + 2-Oxoglutarate <=> 2-Oxobutanoate + L-Glutamate (R10991, EC 2.6.1.42). Catalysed by branched-chain amino acid aminotransferase: LAC30SC_07475.
  Acyl-[acyl-carrier protein] <=> Acyl phosphate. Acyl-[acyl-carrier protein] + Orthophosphate <=> Acyl phosphate + Acyl-carrier protein (R12240, EC 2.3.1.274). Catalysed by phosphate acyltransferase: LAC30SC_07320.
  Acyl-[acyl-carrier protein] + Malonyl-[acyl-carrier protein] <=> 3-Oxoacyl-[acyl-carrier protein] + CO2 + Acyl-carrier protein (R02768, EC 2.3.1.179). Catalysed by 3-oxoacyl-[acyl-carrier-protein] synthase II: LAC30SC_08735.

Other genes on the map:
  LAC30SC_06915: Cation-transporting ATPase [K01535; EC 7.1.2.1]
  LAC30SC_03815: F0F1 ATP synthase subunit A [K02108]
  LAC30SC_03825: F0F1 ATP synthase subunit B [K02109]
  LAC30SC_03820: F0F1 ATP synthase subunit C [K02110]
  LAC30SC_03835: F0F1 ATP synthase subunit alpha [K02111; EC 7.1.2.2, 7.2.2.1]
  LAC30SC_03845: F0F1 ATP synthase subunit beta [K02112; EC 7.1.2.2, 7.2.2.1]
  LAC30SC_03830: F0F1 ATP synthase subunit delta [K02113]
  atpC (LAC30SC_03850): F0F1 ATP synthase subunit epsilon [K02114]
  LAC30SC_03840: F0F1 ATP synthase subunit gamma [K02115]
  LAC30SC_10485: glucosamine-6-phosphate deaminase [K02564; EC 3.5.99.6]
  LAC30SC_06180: penicillin-binding protein 1A [K05366; EC 2.4.99.28, 3.4.16.4]
  LAC30SC_08665: D-alanyl-D-alanine carboxypeptidase [K07258; EC 3.4.16.4]
  LAC30SC_04020: penicillin-binding protein 2B [K08724]
  LAC30SC_08590: penicillin-binding protein 2A [K12555; EC 2.4.99.28, 3.4.16.4]
  LAC30SC_08190: penicillin-binding protein [K21465]

Modules complete in this genome:
  Cysteine biosynthesis, serine => cysteine (M00021)
  C10-C20 isoprenoid biosynthesis, bacteria (M00364)
  De novo purine biosynthesis, PRPP + glutamine => IMP (M00048)
  C1-unit interconversion, prokaryotes (M00140)
  Glycolysis, core module involving three-carbon compounds (M00002)
  PRPP biosynthesis, ribose-5P => PRPP (M00005)
  Pentose phosphate pathway, oxidative phase, glucose-6P => ribulose-5P (M00006)
  Lysine biosynthesis, acetyl-DAP pathway, aspartate => lysine (M00525)
  Coenzyme A biosynthesis, pantothenate => CoA (M00120)
  Galactose degradation, Leloir pathway, galactose => alpha-D-glucose-1P (M00632)
  UDP-Gal biosynthesis, Gal => UDP-Gal (M00554)
  F-type ATPase, prokaryotes and chloroplasts (M00157)
  Phosphate acetyltransferase-acetate kinase pathway, acetyl-CoA => acetate (M00579)
  Fatty acid biosynthesis, initiation (M00082)
  Fatty acid biosynthesis, elongation (M00083)
  Glycogen biosynthesis, glucose-1P => glycogen/starch (M00854)
  UDP-GlcNAc biosynthesis, prokaryotes, Fru-6P => UDP-GlcNAc (M00909)
  UDP-MurNAc biosynthesis, Fru-6P => UDP-MurNAc (M00995)
  UDP-Galf biosynthesis, UDP-Glc => UDP-Galf (M01004)

Related pathways:
  Glycolysis / Gluconeogenesis; Citrate cycle (TCA cycle); Pentose phosphate pathway; Pentose and glucuronate interconversions; Fructose and mannose metabolism; Galactose metabolism; Fatty acid biosynthesis; Fatty acid degradation; Secondary bile acid biosynthesis; Ubiquinone and other terpenoid-quinone biosynthesis; Oxidative phosphorylation; Arginine biosynthesis; Purine metabolism; Pyrimidine metabolism; Alanine, aspartate and glutamate metabolism; Glycine, serine and threonine metabolism; Monobactam biosynthesis; Cysteine and methionine metabolism; Valine, leucine and isoleucine degradation; Valine, leucine and isoleucine biosynthesis; Lysine biosynthesis; Lysine degradation; Arginine and proline metabolism; Tyrosine metabolism; Benzoate degradation; Taurine and hypotaurine metabolism; Selenocompound metabolism; Cyanoamino acid metabolism; D-Amino acid metabolism; Glutathione metabolism; Starch and sucrose metabolism; Other glycan degradation; Amino sugar and nucleotide sugar metabolism; O-Antigen nucleotide sugar biosynthesis; O-Antigen repeat unit biosynthesis; Exopolysaccharide biosynthesis; Peptidoglycan biosynthesis; Teichoic acid biosynthesis; Glycerolipid metabolism; Inositol phosphate metabolism; Glycerophospholipid metabolism; Sphingolipid metabolism; Pyruvate metabolism; Xylene degradation; Chloroalkane and chloroalkene degradation; Naphthalene degradation; Glyoxylate and dicarboxylate metabolism; Propanoate metabolism; Butanoate metabolism; One carbon pool by folate; Methane metabolism; Carbon fixation by Calvin cycle; Other carbon fixation pathways; Thiamine metabolism; Riboflavin metabolism; Vitamin B6 metabolism; Nicotinate and nicotinamide metabolism; Pantothenate and CoA biosynthesis; Biotin metabolism; Folate biosynthesis; Porphyrin metabolism; Terpenoid backbone biosynthesis; Nitrogen metabolism; Sulfur metabolism
